# Microbial metabolism in diverse environments - Yersinia pestis Z176003 (part 2 of 2)
KEGG pathway ypz01120
Organism: Yersinia pestis Z176003 (Prokaryotes > Bacteria > Enterobacteria > Yersinia)
Projected from a reference pathway through KEGG orthologs, so not all of it need apply to this organism.

Further reactions:
- 3-Phospho-D-glycerate <=> 3-Phosphonooxypyruvate. 3-Phospho-D-glycerate + NAD+ <=> 3-Phosphonooxypyruvate + NADH + H+ (R01513, EC 1.1.1.95). Catalysed by D-3-phosphoglycerate dehydrogenase / 2-oxoglutarate reductase: serA (YPZ3_0810), YPZ3_1177.
- Glycerone phosphate <=> Methylglyoxal. Glycerone phosphate <=> Methylglyoxal + Orthophosphate (R01016, EC 4.2.3.3). Catalysed by methylglyoxal synthase: mgsA (YPZ3_1315).
- D-Ribose 5-phosphate <=> 5-Phospho-alpha-D-ribose 1-diphosphate. ATP + D-Ribose 5-phosphate <=> AMP + 5-Phospho-alpha-D-ribose 1-diphosphate (R01049, EC 2.7.6.1). Catalysed by ribose-phosphate pyrophosphokinase: prsA (YPZ3_1806).
- L-Lysine <=> N6-Hydroxy-L-lysine. L-Lysine + Oxygen + NADPH + H+ <=> N6-Hydroxy-L-lysine + NADP+ + H2O (R00448, EC 1.14.13.59). Catalysed by lysine N6-hydroxylase: iucD (YPZ3_0745).
- N6-Hydroxy-L-lysine <=> N6-Acetyl-N6-hydroxy-L-lysine. Acetyl-CoA + N6-Hydroxy-L-lysine <=> CoA + N6-Acetyl-N6-hydroxy-L-lysine (R03168, EC 2.3.1.102). Catalysed by acetyl CoA:N6-hydroxylysine acetyl transferase: iucB (YPZ3_0747).
- N6-Acetyl-N6-hydroxy-L-lysine <=> N2-Citryl-N6-acetyl-N6-hydroxy-L-lysine. Citrate + N6-Acetyl-N6-hydroxy-L-lysine + ATP <=> N2-Citryl-N6-acetyl-N6-hydroxy-L-lysine + AMP + Diphosphate (R10090, EC 6.3.2.38). Catalysed by N2-citryl-N6-acetyl-N6-hydroxylysine synthase: iucA2 (YPZ3_0748), iucA1 (YPZ3_0749).
- N2-Citryl-N6-acetyl-N6-hydroxy-L-lysine <=> Aerobactin. N2-Citryl-N6-acetyl-N6-hydroxy-L-lysine + N6-Acetyl-N6-hydroxy-L-lysine + ATP <=> Aerobactin + AMP + Diphosphate (R10091, EC 6.3.2.39). Catalysed by aerobactin synthase: iucC (YPZ3_0746).
- L-Serine <=> O-Acetyl-L-serine. L-Serine + Acetyl-CoA <=> O-Acetyl-L-serine + CoA (R00586, EC 2.3.1.30). Catalysed by serine O-acetyltransferase: cysE (YPZ3_0063).
- Hydrogen sulfide + O-Acetyl-L-serine <=> Acetate + L-Cysteine. O-Acetyl-L-serine + Hydrogen sulfide <=> L-Cysteine + Acetate (R00897, EC 2.5.1.47). Catalysed by cysteine synthase: cysK (YPZ3_2636), YPZ3_2769.
- L-Serine <=> 5,10-Methylenetetrahydromethanopterin. L-Serine + 5,6,7,8-Tetrahydromethanopterin <=> 5,10-Methylenetetrahydromethanopterin + Glycine + H2O (R09099, EC 2.1.2.1). Catalysed by glycine hydroxymethyltransferase: glyA.
- 2-Phospho-D-glycerate <=> 3-Phospho-D-glycerate (R01518, EC 5.4.2.11, 5.4.2.12). Catalysed by 2,3-bisphosphoglycerate-dependent phosphoglycerate mutase: gpmA (YPZ3_1028); 2,3-bisphosphoglycerate-independent phosphoglycerate mutase: YPZ3_0059; 2,3-bisphosphoglycerate-dependent phosphoglycerate mutase: gpmB (YPZ3_0442).
- alpha-D-Glucose 6-phosphate <=> beta-D-Fructose 6-phosphate (R02740, EC 5.3.1.9). Catalysed by glucose-6-phosphate isomerase: pgi.
- 4-Hydroxybenzoate <=> Phenol. 4-Hydroxybenzoate <=> Phenol + CO2 (R01238, EC 4.1.1.61). Catalysed by flavin prenyltransferase: ubiX (YPZ3_2532).
- Formate <=> CO2. Formate + NAD+ <=> H+ + CO2 + NADH (R00519, EC 1.17.1.9). Catalysed by formate dehydrogenase major subunit: YPZ3_3480, YPZ3_3481; formate dehydrogenase iron-sulfur subunit: fdoH (YPZ3_3479); formate dehydrogenase subunit gamma: fdoI (YPZ3_3478).
- S-(Hydroxymethyl)glutathione <=> S-Formylglutathione. S-(Hydroxymethyl)glutathione + NAD+ <=> S-Formylglutathione + NADH + H+ (R06983, EC 1.1.1.284). Catalysed by S-(hydroxymethyl)glutathione dehydrogenase / alcohol dehydrogenase: adhC (YPZ3_1369).
- S-Formylglutathione <=> Formate. S-Formylglutathione + H2O <=> Formate + Glutathione (R00527, EC 3.1.2.12). Catalysed by S-formylglutathione hydrolase: YPZ3_1368.
- Formaldehyde <=> 5,10-Methylenetetrahydromethanopterin. 5,6,7,8-Tetrahydromethanopterin + Formaldehyde <=> 5,10-Methylenetetrahydromethanopterin + H2O (R08058, EC 4.2.1.147). Catalysed by 5,6,7,8-tetrahydromethanopterin hydro-lyase: YPZ3_2110.
- D-Gluconic acid <=> 6-Phospho-D-gluconate. ATP + D-Gluconic acid <=> ADP + 6-Phospho-D-gluconate (R01737, EC 2.7.1.12). Catalysed by gluconokinase: YPZ3_2210, idnK (YPZ3_2244).
- D-Gluconic acid <=> 2-Keto-D-gluconic acid. D-Gluconic acid + NADP+ <=> 2-Keto-D-gluconic acid + NADPH + H+ (R01739, EC 1.1.1.215). Catalysed by glyoxylate/hydroxypyruvate/2-ketogluconate reductase: YPZ3_3498.
- 2-Dehydro-3-deoxy-D-gluconate <=> (4S)-4,6-Dihydroxy-2,5-dioxohexanoate. 2-Dehydro-3-deoxy-D-gluconate + NAD+ <=> (4S)-4,6-Dihydroxy-2,5-dioxohexanoate + NADH + H+ (R01542, EC 1.1.1.127). Catalysed by 2-dehydro-3-deoxy-D-gluconate 5-dehydrogenase: kduD2 (YPZ3_0874), kduD1 (YPZ3_1981).
- L-Aspartate 4-semialdehyde <=> (2S,4S)-4-Hydroxy-2,3,4,5-tetrahydrodipicolinate. L-Aspartate 4-semialdehyde + Pyruvate <=> (2S,4S)-4-Hydroxy-2,3,4,5-tetrahydrodipicolinate + H2O (R10147, EC 4.3.3.7). Catalysed by 4-hydroxy-tetrahydrodipicolinate synthase: dapA (YPZ3_2698).
- L-2,4-Diaminobutanoate <=> 1,3-Diaminopropane. L-2,4-Diaminobutanoate <=> 1,3-Diaminopropane + CO2 (R07650, EC 4.1.1.86). Catalysed by L-2,4-diaminobutyrate decarboxylase: YPZ3_1394.
- 2-Oxohept-3-enedioate <=> 2,4-Dihydroxyhept-2-enedioate. 2-Oxohept-3-enedioate + H2O <=> 2,4-Dihydroxyhept-2-enedioate (R04132, EC 4.2.1.-). Catalysed by 2-oxo-hept-3-ene-1,7-dioate hydratase: hpaH (YPZ3_1952).
- 3-Hydroxypimeloyl-CoA <=> 3-Oxopimeloyl-CoA. 3-Hydroxypimeloyl-CoA + NAD+ <=> 3-Oxopimeloyl-CoA + NADH + H+ (R05305, EC 1.1.1.35). Catalysed by 3-hydroxyacyl-CoA dehydrogenase / enoyl-CoA hydratase / 3-hydroxybutyryl-CoA epimerase: faoA; 3-hydroxyacyl-CoA dehydrogenase / enoyl-CoA hydratase / 3-hydroxybutyryl-CoA epimerase / enoyl-CoA isomerase: fadB.
- 3-Oxopimeloyl-CoA <=> Glutaryl-CoA. 3-Oxopimeloyl-CoA + CoA <=> Glutaryl-CoA + Acetyl-CoA (R05586, EC 2.3.1.16). Catalysed by acetyl-CoA acyltransferase: YPZ3_2557, fadA.
- (S)-Allantoin <=> Allantoate. (S)-Allantoin + H2O <=> Allantoate (R02425, EC 3.5.2.5). Catalysed by allantoinase: YPZ3_2333.
- Urea <=> HCO3- + Ammonia. Urea + 2 H2O <=> HCO3- + 2 Ammonia (R13420, EC 3.5.1.5). Catalysed by urease subunit alpha: ureC (YPZ3_2351); urease subunit beta: ureB (YPZ3_2350); urease subunit gamma: ureA (YPZ3_2349).
- Ammonia <=> L-Glutamine. ATP + L-Glutamate + Ammonia <=> ADP + Orthophosphate + L-Glutamine (R00253, EC 6.3.1.2). Catalysed by glutamine synthetase: glnA (YPZ3_0023).
- Allantoate <=> (S)-Ureidoglycine. Allantoate + H2O <=> (S)-Ureidoglycine + Ammonia + CO2 (R02423, EC 3.5.3.9). Catalysed by allantoate deiminase: YPZ3_2855.
- Dimethyl sulfide <=> Dimethyl sulfoxide. Dimethyl sulfide + Menaquinone + H2O <=> Dimethyl sulfoxide + Menaquinol (R09501, EC 1.8.5.3). Catalysed by anaerobic dimethyl sulfoxide reductase subunit A: dmsA (YPZ3_2610), dmsA (YPZ3_2927); anaerobic dimethyl sulfoxide reductase subunit B: dmsB (YPZ3_2611), dmsB (YPZ3_2926); anaerobic dimethyl sulfoxide reductase subunit C: dmsC (YPZ3_2612), dmsC (YPZ3_2925).
- 3'-Phosphoadenylyl sulfate <=> Adenylyl sulfate. 3'-Phosphoadenylyl sulfate + H2O <=> Adenylyl sulfate + Orthophosphate (R00508, EC 3.1.3.7). Catalysed by 3'(2'), 5'-bisphosphate nucleotidase: cysQ (YPZ3_3235).
- O-Succinyl-L-homoserine + Hydrogen sulfide <=> L-Homocysteine + Succinate (R01288, EC 2.5.1.48). Catalysed by cystathionine gamma-synthase: YPZ3_0098.
- Thiosulfate <=> Sulfite. Thiosulfate + Cyanide ion <=> Sulfite + Thiocyanate (R01931, EC 2.8.1.1). Catalysed by thiosulfate/3-mercaptopyruvate sulfurtransferase: YPZ3_1101; thiosulfate sulfurtransferase: YPZ3_0105.
- Parapyruvate <=> Pyruvate. Parapyruvate <=> 2 Pyruvate (R00008, EC 4.1.3.17). Catalysed by 4-hydroxy-4-methyl-2-oxoglutarate aldolase: YPZ3_0075.
- D-Glucose 1-phosphate <=> UDP-glucose. UTP + D-Glucose 1-phosphate <=> Diphosphate + UDP-glucose (R00289, EC 2.7.7.9). Catalysed by UTP--glucose-1-phosphate uridylyltransferase: galU (YPZ3_1404), galF (YPZ3_1405).
- UDP-glucose <=> UDP-glucuronate. UDP-glucose + H2O + 2 NAD+ <=> UDP-glucuronate + 2 NADH + 2 H+ (R00286, EC 1.1.1.22). Catalysed by UDPglucose 6-dehydrogenase: YPZ3_1671.
- 4-Carboxy-4-hydroxy-2-oxoadipate <=> Pyruvate + Oxaloacetate. 4-Carboxy-4-hydroxy-2-oxoadipate <=> Oxaloacetate + Pyruvate (R00350, EC 4.1.3.17). Catalysed by 4-hydroxy-4-methyl-2-oxoglutarate aldolase: YPZ3_0075.
- O-Phospho-L-serine <=> L-Serine. O-Phospho-L-serine + H2O <=> L-Serine + Orthophosphate (R00582, EC 3.1.3.3). Catalysed by phosphoserine phosphatase: serB (YPZ3_0429).
- (R)-Lactate <=> Pyruvate. (R)-Lactate + NAD+ <=> Pyruvate + NADH + H+ (R00704, EC 1.1.1.28). Catalysed by D-lactate dehydrogenase (quinone): YPZ3_1085; D-lactate dehydrogenase: ldhA (YPZ3_1548).
- Ethanol <=> Acetaldehyde. Ethanol + NAD+ <=> Acetaldehyde + NADH + H+ (R00754, EC 1.1.1.1). Catalysed by S-(hydroxymethyl)glutathione dehydrogenase / alcohol dehydrogenase: adhC; acetaldehyde dehydrogenase / alcohol dehydrogenase: adhE; alcohol dehydrogenase: YPZ3_0282.
- D-Fructose 1-phosphate <=> Glycerone phosphate. D-Fructose 1-phosphate <=> Glycerone phosphate + D-Glyceraldehyde (R02568, EC 4.1.2.13). Catalysed by fructose-bisphosphate aldolase, class II: fbaA, YPZ3_2204.
- D-Glucose 1-phosphate <=> alpha-D-Glucose. D-Glucose 1-phosphate + H2O <=> alpha-D-Glucose + Orthophosphate (R00947, EC 3.1.3.10). Catalysed by glucose-1-phosphatase: YPZ3_0025.
- alpha-D-Glucose <=> beta-D-Glucose (R01602, EC 5.1.3.3). Catalysed by aldose 1-epimerase: YPZ3_1030.
- beta-D-Glucose <=> beta-D-Glucose 6-phosphate. ATP + beta-D-Glucose <=> ADP + beta-D-Glucose 6-phosphate (R01600, EC 2.7.1.2). Catalysed by glucokinase: glk (YPZ3_2622).
- alpha-D-Glucose <=> alpha-D-Glucose 6-phosphate. ATP + alpha-D-Glucose <=> ADP + alpha-D-Glucose 6-phosphate (R01786, EC 2.7.1.2). Catalysed by glucokinase: glk.
- D-Glucose 1-phosphate <=> alpha-D-Glucose 6-phosphate (R00959, EC 5.4.2.2). Catalysed by phosphoglucomutase: pgm (YPZ3_2368).
- Butanal <=> Butanoyl-CoA. Butanal + CoA + NAD+ <=> Butanoyl-CoA + NADH + H+ (R01172, EC 1.2.1.10). Catalysed by acetaldehyde dehydrogenase / alcohol dehydrogenase: adhE.
- Butanoyl-CoA <=> Crotonoyl-CoA. Butanoyl-CoA + NAD+ <=> Crotonoyl-CoA + NADH + H+ (R01171, EC 1.3.1.44). Catalysed by enoyl-[acyl-carrier protein] reductase / trans-2-enoyl-CoA reductase (NAD+): YPZ3_3519.
- myo-Inositol <=> 2,4,6/3,5-Pentahydroxycyclohexanone. myo-Inositol + NAD+ <=> 2,4,6/3,5-Pentahydroxycyclohexanone + NADH + H+ (R01183, EC 1.1.1.18). Catalysed by myo-inositol 2-dehydrogenase / D-chiro-inositol 1-dehydrogenase: YPZ3_2278, YPZ3_2279.
- 2,4,6/3,5-Pentahydroxycyclohexanone <=> 3D-3,5/4-Trihydroxycyclohexane-1,2-dione. 2,4,6/3,5-Pentahydroxycyclohexanone <=> 3D-3,5/4-Trihydroxycyclohexane-1,2-dione + H2O (R02782, EC 4.2.1.44). Catalysed by inosose dehydratase: YPZ3_2285.
- 3D-3,5/4-Trihydroxycyclohexane-1,2-dione <=> 5-Deoxy-D-glucuronate. 3D-3,5/4-Trihydroxycyclohexane-1,2-dione + H2O <=> 5-Deoxy-D-glucuronate (R08603, EC 3.7.1.22). Catalysed by 3D-(3,5/4)-trihydroxycyclohexane-1,2-dione acylhydrolase (decyclizing): YPZ3_2277.
- 5-Deoxy-D-glucuronate <=> 2-Deoxy-5-keto-D-gluconic acid (R08503, EC 5.3.1.30). Catalysed by 5-deoxy-glucuronate isomerase: YPZ3_2286.
- 2-Deoxy-5-keto-D-gluconic acid <=> 2-Deoxy-5-keto-D-gluconic acid 6-phosphate. 2-Deoxy-5-keto-D-gluconic acid + ATP <=> 2-Deoxy-5-keto-D-gluconic acid 6-phosphate + ADP (R05661, EC 2.7.1.92). Catalysed by 5-dehydro-2-deoxygluconokinase: rbsK2 (YPZ3_2284).
- D-Glucuronate <=> D-Fructuronate (R01482, EC 5.3.1.12). Catalysed by glucuronate isomerase: uxaC.
- Pyridoxamine <=> Pyridoxal. Pyridoxamine + H2O + Oxygen <=> Pyridoxal + Ammonia + Hydrogen peroxide (R01710, EC 1.4.3.5). Catalysed by pyridoxamine 5'-phosphate oxidase: pdxH (YPZ3_1513).
- Pyridoxine <=> Pyridoxal. Pyridoxine + Oxygen <=> Pyridoxal + Hydrogen peroxide (R01711, EC 1.4.3.5). Catalysed by pyridoxamine 5'-phosphate oxidase: pdxH.
- L-Homoserine <=> O-Phospho-L-homoserine. ATP + L-Homoserine <=> ADP + O-Phospho-L-homoserine (R01771, EC 2.7.1.39). Catalysed by homoserine kinase: thrB (YPZ3_0447).
- O-Phospho-L-homoserine <=> L-Threonine. O-Phospho-L-homoserine + H2O <=> L-Threonine + Orthophosphate (R01466, EC 4.2.3.1). Catalysed by threonine synthase: thrC (YPZ3_0448).
- L-Threonine <=> Glycine. L-Threonine <=> Glycine + Acetaldehyde (R00751, EC 4.1.2.48). Catalysed by threonine aldolase: ltaA (YPZ3_1239).
- L-Homoserine <=> L-Aspartate 4-semialdehyde. L-Homoserine + NAD+ <=> L-Aspartate 4-semialdehyde + NADH + H+ (R01773, EC 1.1.1.3). Catalysed by bifunctional aspartokinase / homoserine dehydrogenase 1: thrA; bifunctional aspartokinase / homoserine dehydrogenase 2: metL.
- L-Homoserine <=> L-Aspartate 4-semialdehyde. L-Homoserine + NADP+ <=> L-Aspartate 4-semialdehyde + NADPH + H+ (R01775, EC 1.1.1.3). Catalysed by bifunctional aspartokinase / homoserine dehydrogenase 1: thrA; bifunctional aspartokinase / homoserine dehydrogenase 2: metL.
- L-Homoserine <=> O-Succinyl-L-homoserine. Succinyl-CoA + L-Homoserine <=> CoA + O-Succinyl-L-homoserine (R01777, EC 2.3.1.46). Catalysed by homoserine O-succinyltransferase/O-acetyltransferase: metA (YPZ3_3289).
- Pectin <=> Pectate. Pectin + n H2O <=> n Methanol + Pectate (R02362, EC 3.1.1.11). Catalysed by pectinesterase: YPZ3_0412.
- Pectate <=> 4-(4-Deoxy-alpha-D-gluc-4-enuronosyl)-D-galacturonate. Pectate <=> 4-(4-Deoxy-alpha-D-gluc-4-enuronosyl)-D-galacturonate + Pectate (R02361, EC 4.2.2.2, 4.2.2.9). Catalysed by pectate lyase: pelY (YPZ3_2172); pectate disaccharide-lyase: pelW (YPZ3_1982).
- 4-(4-Deoxy-alpha-D-gluc-4-enuronosyl)-D-galacturonate <=> 5-Dehydro-4-deoxy-D-glucuronate. 4-(4-Deoxy-alpha-D-gluc-4-enuronosyl)-D-galacturonate <=> 2 5-Dehydro-4-deoxy-D-glucuronate (R04382, EC 4.2.2.6). Catalysed by oligogalacturonide lyase: ogl (YPZ3_1992).
- L-Rhamnose <=> L-Rhamnulose (R02437, EC 5.3.1.14). Catalysed by L-rhamnose isomerase: rhaA (YPZ3_0284).
- L-Rhamnulose <=> L-Rhamnulose 1-phosphate. ATP + L-Rhamnulose <=> ADP + L-Rhamnulose 1-phosphate (R03014, EC 2.7.1.5). Catalysed by rhamnulokinase: rhaB (YPZ3_0285).
- L-Rhamnulose 1-phosphate <=> (S)-Lactaldehyde + Glycerone phosphate. L-Rhamnulose 1-phosphate <=> Glycerone phosphate + (S)-Lactaldehyde (R02263, EC 4.1.2.19). Catalysed by rhamnulose-1-phosphate aldolase: rhaD (YPZ3_0283).
- 2,4-Diketo-3-deoxy-L-fuconate <=> (S)-Lactate. 2,4-Diketo-3-deoxy-L-fuconate + H2O <=> (S)-Lactate + Pyruvate (R10691, EC 3.7.1.26). Catalysed by 2,4-didehydro-3-deoxy-L-rhamnonate hydrolase: YPZ3_1430.
- D-Mannonate <=> D-Fructuronate. D-Mannonate + NAD+ <=> D-Fructuronate + NADH + H+ (R02454, EC 1.1.1.57). Catalysed by fructuronate reductase: YPZ3_1172.
- 4-Hydroxyphenylacetate <=> 3,4-Dihydroxyphenylacetate. 4-Hydroxyphenylacetate + Oxygen + NADH + H+ <=> 3,4-Dihydroxyphenylacetate + NAD+ + H2O (R02698, EC 1.14.14.9). Catalysed by 4-hydroxyphenylacetate 3-monooxygenase: hpaB (YPZ3_1949); flavin reductase (NADH): hpaC (YPZ3_1948).
- N-Succinyl-LL-2,6-diaminoheptanedioate <=> LL-2,6-Diaminoheptanedioate. N-Succinyl-LL-2,6-diaminoheptanedioate + H2O <=> Succinate + LL-2,6-Diaminoheptanedioate (R02734, EC 3.5.1.18). Catalysed by succinyl-diaminopimelate desuccinylase: dapE (YPZ3_2690).
- LL-2,6-Diaminoheptanedioate <=> meso-2,6-Diaminoheptanedioate (R02735, EC 5.1.1.7). Catalysed by diaminopimelate epimerase: dapF (YPZ3_3400).
- meso-2,6-Diaminoheptanedioate <=> L-Lysine. meso-2,6-Diaminoheptanedioate <=> L-Lysine + CO2 (R00451, EC 4.1.1.20). Catalysed by diaminopimelate decarboxylase: lysA (YPZ3_0909).
- Oxamate + Carbamoyl phosphate <=> Oxalureate. Carbamoyl phosphate + Oxamate <=> Orthophosphate + Oxalureate (R02937, EC 2.1.3.5). Catalysed by oxamate carbamoyltransferase: YPZ3_2865.
- D-Fructose <=> D-Fructose 1-phosphate. Protein N(pi)-phospho-L-histidine + D-Fructose <=> Protein histidine + D-Fructose 1-phosphate (R03232, EC 2.7.1.202). Catalysed by fructose PTS system EIIBC or EIIC component: fruA (YPZ3_1188).
- 2-Carboxy-2,5-dihydro-5-oxofuran-2-acetate <=> 2-Oxo-2,3-dihydrofuran-5-acetate. 2-Carboxy-2,5-dihydro-5-oxofuran-2-acetate <=> 2-Oxo-2,3-dihydrofuran-5-acetate + CO2 (R03470, EC 4.1.1.44). Catalysed by 4-carboxymuconolactone decarboxylase: YPZ3_1819, YPZ3_3135.
- D-Allose 6-phosphate <=> D-Allulose 6-phosphate (R09030, EC 5.3.1.6). Catalysed by ribose 5-phosphate isomerase B: rpiB.
- 7-Methyl-3-oxo-6-octenoyl-CoA <=> 5-Methylhex-4-enoyl-CoA + Acetyl-CoA. 7-Methyl-3-oxo-6-octenoyl-CoA + CoA <=> 5-Methylhex-4-enoyl-CoA + Acetyl-CoA (R08091, EC 2.3.1.16). Catalysed by acetyl-CoA acyltransferase: YPZ3_2557, fadA.
- (2E)-5-Methylhexa-2,4-dienoyl-CoA <=> 3-Hydroxy-5-methylhex-4-enoyl-CoA. (2E)-5-Methylhexa-2,4-dienoyl-CoA + H2O <=> 3-Hydroxy-5-methylhex-4-enoyl-CoA (R08093, EC 4.2.1.17). Catalysed by 3-hydroxyacyl-CoA dehydrogenase / enoyl-CoA hydratase / 3-hydroxybutyryl-CoA epimerase: faoA; 3-hydroxyacyl-CoA dehydrogenase / enoyl-CoA hydratase / 3-hydroxybutyryl-CoA epimerase / enoyl-CoA isomerase: fadB.
- 3-Hydroxy-5-methylhex-4-enoyl-CoA <=> 5-Methyl-3-oxo-4-hexenoyl-CoA. 3-Hydroxy-5-methylhex-4-enoyl-CoA + NAD+ <=> 5-Methyl-3-oxo-4-hexenoyl-CoA + NADH + H+ (R08094, EC 1.1.1.35). Catalysed by 3-hydroxyacyl-CoA dehydrogenase / enoyl-CoA hydratase / 3-hydroxybutyryl-CoA epimerase: faoA; 3-hydroxyacyl-CoA dehydrogenase / enoyl-CoA hydratase / 3-hydroxybutyryl-CoA epimerase / enoyl-CoA isomerase: fadB.
- 5-Methyl-3-oxo-4-hexenoyl-CoA <=> 3-Methylcrotonyl-CoA. 5-Methyl-3-oxo-4-hexenoyl-CoA + CoA <=> 3-Methylcrotonyl-CoA + Acetyl-CoA (R08095, EC 2.3.1.16). Catalysed by acetyl-CoA acyltransferase: YPZ3_2557, fadA.
- O-Phospho-L-serine <=> 3-Phosphonooxypyruvate. O-Phospho-L-serine + 2-Oxoglutarate <=> 3-Phosphonooxypyruvate + L-Glutamate (R04173, EC 2.6.1.52). Catalysed by phosphoserine aminotransferase: YPZ3_1269.
- 2,3,4,5-Tetrahydrodipicolinate <=> (2S,4S)-4-Hydroxy-2,3,4,5-tetrahydrodipicolinate. 2,3,4,5-Tetrahydrodipicolinate + NAD+ + H2O <=> (2S,4S)-4-Hydroxy-2,3,4,5-tetrahydrodipicolinate + NADH + H+ (R04198, EC 1.17.1.8). Catalysed by 4-hydroxy-tetrahydrodipicolinate reductase: dapB (YPZ3_0466).
- 2,3,4,5-Tetrahydrodipicolinate <=> (2S,4S)-4-Hydroxy-2,3,4,5-tetrahydrodipicolinate. 2,3,4,5-Tetrahydrodipicolinate + NADP+ + H2O <=> (2S,4S)-4-Hydroxy-2,3,4,5-tetrahydrodipicolinate + NADPH + H+ (R04199, EC 1.17.1.8). Catalysed by 4-hydroxy-tetrahydrodipicolinate reductase: dapB.
- Protoanemonin <=> cis-Acetylacrylate. Protoanemonin + H2O <=> cis-Acetylacrylate (R05510, EC 3.1.1.45). Catalysed by carboxymethylenebutenolidase: YPZ3_3344.
- 2,3,4,5-Tetrahydrodipicolinate <=> N-Succinyl-2-L-amino-6-oxoheptanedioate. Succinyl-CoA + 2,3,4,5-Tetrahydrodipicolinate + H2O <=> CoA + N-Succinyl-2-L-amino-6-oxoheptanedioate (R04365, EC 2.3.1.117). Catalysed by 2,3,4,5-tetrahydropyridine-2,6-dicarboxylate N-succinyltransferase: dapD (YPZ3_0948).
- N-Succinyl-LL-2,6-diaminoheptanedioate <=> N-Succinyl-2-L-amino-6-oxoheptanedioate. N-Succinyl-LL-2,6-diaminoheptanedioate + 2-Oxoglutarate <=> N-Succinyl-2-L-amino-6-oxoheptanedioate + L-Glutamate (R04475, EC 2.6.1.17). Catalysed by acetylornithine/N-succinyldiaminopimelate aminotransferase: YPZ3_0149.
- cis-4-Carboxymethylenebut-2-en-4-olide <=> 2-Maleylacetate. cis-4-Carboxymethylenebut-2-en-4-olide + H2O <=> 2-Maleylacetate (R03893, EC 3.1.1.45). Catalysed by carboxymethylenebutenolidase: YPZ3_3344.
- trans-3-Chloro-2-propene-1-ol <=> trans-3-Chloroallyl aldehyde. trans-3-Chloro-2-propene-1-ol + NAD+ <=> trans-3-Chloroallyl aldehyde + NADH + H+ (R05233, EC 1.1.1.1). Catalysed by S-(hydroxymethyl)glutathione dehydrogenase / alcohol dehydrogenase: adhC; acetaldehyde dehydrogenase / alcohol dehydrogenase: adhE; alcohol dehydrogenase: YPZ3_0282.
- cis-3-Chloro-2-propene-1-ol <=> cis-3-Chloroallyl aldehyde. cis-3-Chloro-2-propene-1-ol + NAD+ <=> cis-3-Chloroallyl aldehyde + NADH + H+ (R05234, EC 1.1.1.1). Catalysed by S-(hydroxymethyl)glutathione dehydrogenase / alcohol dehydrogenase: adhC; acetaldehyde dehydrogenase / alcohol dehydrogenase: adhE; alcohol dehydrogenase: YPZ3_0282.
- Benzoylacetyl-CoA <=> Benzoyl-CoA. Benzoylacetyl-CoA + CoA <=> Benzoyl-CoA + Acetyl-CoA (R05506, EC 2.3.1.16). Catalysed by acetyl-CoA acyltransferase: YPZ3_2557, fadA.
- cis-2-Chloro-4-carboxymethylenebut-2-en-1,4-olide <=> 2-Chloromaleylacetate. cis-2-Chloro-4-carboxymethylenebut-2-en-1,4-olide + H2O <=> 2-Chloromaleylacetate (R05511, EC 3.1.1.45). Catalysed by carboxymethylenebutenolidase: YPZ3_3344.
- trans-4-Carboxymethylenebut-2-en-4-olide <=> 2-Maleylacetate. trans-4-Carboxymethylenebut-2-en-4-olide + H2O <=> 2-Maleylacetate (R06838, EC 3.1.1.45). Catalysed by carboxymethylenebutenolidase: YPZ3_3344.
- D-Mannonate <=> 2-Dehydro-3-deoxy-D-gluconate. D-Mannonate <=> 2-Dehydro-3-deoxy-D-gluconate + H2O (R05606, EC 4.2.1.8). Catalysed by mannonate dehydratase: uxuA (YPZ3_1173).
- 2,5-Dichloro-carboxymethylenebut-2-en-4-olide <=> 2,5-Dichloro-4-oxohex-2-enedioate. 2,5-Dichloro-carboxymethylenebut-2-en-4-olide + H2O <=> 2,5-Dichloro-4-oxohex-2-enedioate (R06835, EC 3.1.1.45). Catalysed by carboxymethylenebutenolidase: YPZ3_3344.
- 1-Hydroxymethylnaphthalene <=> 1-Naphthaldehyde. 1-Hydroxymethylnaphthalene + NAD+ <=> 1-Naphthaldehyde + NADH + H+ (R06917, EC 1.1.1.1). Catalysed by S-(hydroxymethyl)glutathione dehydrogenase / alcohol dehydrogenase: adhC; acetaldehyde dehydrogenase / alcohol dehydrogenase: adhE; alcohol dehydrogenase: YPZ3_0282.
- (2-Naphthyl)methanol <=> 2-Naphthaldehyde. (2-Naphthyl)methanol + NAD+ <=> 2-Naphthaldehyde + NADH + H+ (R06927, EC 1.1.1.1). Catalysed by S-(hydroxymethyl)glutathione dehydrogenase / alcohol dehydrogenase: adhC; acetaldehyde dehydrogenase / alcohol dehydrogenase: adhE; alcohol dehydrogenase: YPZ3_0282.
- Trinitrotoluene <=> 4-Hydroxylamino-2,6-dinitrotoluene. Trinitrotoluene + 2 NADPH + 2 H+ <=> 4-Hydroxylamino-2,6-dinitrotoluene + 2 NADP+ + H2O (R08014, EC 1.-.-.-). Catalysed by N-ethylmaleimide reductase: nemA1 (YPZ3_1068), YPZ3_1505.
- Trinitrotoluene <=> 4-Hydroxylamino-2,6-dinitrotoluene. Trinitrotoluene + 2 NADH + 2 H+ <=> 4-Hydroxylamino-2,6-dinitrotoluene + 2 NAD+ + H2O (R08017, EC 1.-.-.-). Catalysed by N-ethylmaleimide reductase: nemA1, YPZ3_1505.
- Trinitrotoluene <=> 2-Hydroxylamino-4,6-dinitrotoluene. Trinitrotoluene + 2 NADH + 2 H+ <=> 2-Hydroxylamino-4,6-dinitrotoluene + 2 NAD+ + H2O (R08042, EC 1.-.-.-). Catalysed by N-ethylmaleimide reductase: nemA1, YPZ3_1505.
- 5-Fluoromuconolactone <=> 2-Maleylacetate. 5-Fluoromuconolactone + H2O <=> 2-Maleylacetate + Hydrofluoric acid (R08120, EC 3.1.1.45). Catalysed by carboxymethylenebutenolidase: YPZ3_3344.
- 4-Fluoromuconolactone <=> 2-Maleylacetate. 4-Fluoromuconolactone + H2O <=> 2-Maleylacetate + Hydrofluoric acid (R08121, EC 3.1.1.45). Catalysed by carboxymethylenebutenolidase: YPZ3_3344.
- L-Fuconate <=> 2-Dehydro-3-deoxy-L-fuconate. L-Fuconate <=> 2-Dehydro-3-deoxy-L-fuconate + H2O (R03688, EC 4.2.1.68). Catalysed by L-fuconate dehydratase: YPZ3_1431.
- 2-Dehydro-3-deoxy-L-fuconate <=> 2,4-Diketo-3-deoxy-L-fuconate. 2-Dehydro-3-deoxy-L-fuconate + NAD+ <=> 2,4-Diketo-3-deoxy-L-fuconate + NADH + H+ (R10690, EC 1.1.1.434). Catalysed by 2-dehydro-3-deoxy-L-fuconate 4-dehydrogenase: YPZ3_1429.
- 2,3,5-Trichlorodienelactone <=> 2,3,5-Trichloromaleylacetate. 2,3,5-Trichlorodienelactone + H2O <=> 2,3,5-Trichloromaleylacetate (R09136, EC 3.1.1.45). Catalysed by carboxymethylenebutenolidase: YPZ3_3344.
- 3-Chloro-2-methyldienelactone <=> 3-Chloro-2-methylmaleylacetate. 3-Chloro-2-methyldienelactone + H2O <=> 3-Chloro-2-methylmaleylacetate (R09220, EC 3.1.1.45). Catalysed by carboxymethylenebutenolidase: YPZ3_3344.
- 2-Chloro-5-methyl-cis-dienelactone <=> 2-Chloro-5-methylmaleylacetate. 2-Chloro-5-methyl-cis-dienelactone + H2O <=> 2-Chloro-5-methylmaleylacetate (R09222, EC 3.1.1.45). Catalysed by carboxymethylenebutenolidase: YPZ3_3344.
- 1D-chiro-Inositol <=> 1-Keto-D-chiro-inositol. 1D-chiro-Inositol + NAD+ <=> 1-Keto-D-chiro-inositol + NADH + H+ (R09951, EC 1.1.1.369). Catalysed by myo-inositol 2-dehydrogenase / D-chiro-inositol 1-dehydrogenase: YPZ3_2278, YPZ3_2279.
- Methanesulfonic acid <=> Sulfite. Methanesulfonic acid + Reduced FMN + Oxygen <=> FMN + Sulfite + H2O + Formaldehyde (R10206, EC 1.14.14.34, 1.14.14.5). Catalysed by FMN reductase: ssuE (YPZ3_3113); alkanesulfonate monooxygenase: ssuD (YPZ3_3115).
- 3,24-Dioxocholest-4-en-26-oyl-CoA <=> 3-Oxochol-4-en-24-oyl-CoA. 3,24-Dioxocholest-4-en-26-oyl-CoA + CoA <=> 3-Oxochol-4-en-24-oyl-CoA + Propanoyl-CoA (R13467, EC 2.3.1.16). Catalysed by acetyl-CoA acyltransferase: YPZ3_2557, fadA.
- 3,22-Dioxochol-4-en-24-oyl-CoA <=> 3-Oxopregnene-20-carboxyl-CoA. 3,22-Dioxochol-4-en-24-oyl-CoA + CoA <=> 3-Oxopregnene-20-carboxyl-CoA + Acetyl-CoA (R13471, EC 2.3.1.16). Catalysed by acetyl-CoA acyltransferase: YPZ3_2557, fadA.
- 3-[(3aS,4S,5R,7aS)-5-Hydroxy-7a-methyl-1-oxooctahydro-1H-inden-4-yl]-3-oxopropanoyl-CoA <=> (3aS,4S,5R,7aS)-5-Hydroxy-7a-methyl-1-oxooctahydro-1H-indene-4-carboxyl-CoA + Acetyl-CoA. 3-[(3aS,4S,5R,7aS)-5-Hydroxy-7a-methyl-1-oxooctahydro-1H-inden-4-yl]-3-oxopropanoyl-CoA + CoA <=> (3aS,4S,5R,7aS)-5-Hydroxy-7a-methyl-1-oxooctahydro-1H-indene-4-carboxyl-CoA + Acetyl-CoA (R13479, EC 2.3.1.16). Catalysed by acetyl-CoA acyltransferase: YPZ3_2557, fadA.
- 9-Carboxy-6-methyl-3,7-dioxononanoyl-CoA <=> 7-Carboxy-4-methyl-5-oxoheptanoyl-CoA. 9-Carboxy-6-methyl-3,7-dioxononanoyl-CoA + CoA <=> 7-Carboxy-4-methyl-5-oxoheptanoyl-CoA + Acetyl-CoA (R13483, EC 2.3.1.16). Catalysed by acetyl-CoA acyltransferase: YPZ3_2557, fadA.

Other genes on the map:
- kduI (YPZ3_1980): 5-keto-4-deoxyuronate isomerase [K01815; EC 5.3.1.17]
- fdx (YPZ3_2438): adrenodoxin family ferredoxin [K04755]
- kdgF (YPZ3_1979): pectin degradation protein [K26933; EC 4.2.99.25]

Modules complete in this genome:
- Pentose phosphate pathway (Pentose phosphate cycle) (M00004)
- Pentose phosphate pathway, oxidative phase, glucose-6P => ribulose-5P (M00006)
- Pentose phosphate pathway, non-oxidative phase, fructose-6P => ribose-5P (M00007)
- Entner-Doudoroff pathway, glucose-6P => glyceraldehyde-3P + pyruvate (M00008)
- Assimilatory sulfate reduction, sulfate => H2S (M00176)
- Homoprotocatechuate degradation, homoprotocatechuate => 2-oxohept-3-enedioate (M00533)
- Dissimilatory nitrate reduction, nitrate => ammonia (M00530)
- Galacturonate degradation, bacteria, galacturonate => pyruvate + glyceraldehyde-3P (M00631)
- Phosphate acetyltransferase-acetate kinase pathway, acetyl-CoA => acetate (M00579)
- CAM (Crassulacean acid metabolism), dark (M00168)
